One subsystem of AGORA2 Bacillus cereus AH1272, a genome-scale metabolic model of Bacillus cereus AH1272, version 2.01: 200 reactions and 94 genes (part 2 of 2).

reaction | equation | compartment | EC | gene rule | PMID
isotetradecanoyl-phosphatidate cytidylyltransferase | CTP + H+ + 1,2-diisotetradecanoyl-sn-glycerol 3-phosphate (12-methyl-tridecanoyl, iso-C14) => CDP-1,2-diisotetradecanoylglycerol (12-methyl-tridecanoyl, iso-C14) + Diphosphate | cytosol | 2.7.7.41 | BCERE0029_RS17850 or WP_000813576.1 | -
isotetradecanoyl-CDPdiacylglycerolsn-glycerol-3-phosphate 3-phosphatidyltransferase | CDP-1,2-diisotetradecanoylglycerol (12-methyl-tridecanoyl, iso-C14) + Glycerol 3-phosphate => CMP + H+ + Phosphatidylglycerophosphate (12-methyltridecanoyl, iso-C14) | cytosol | 2.7.8.5 | BCERE0029_RS17670 or WP_001052978.1 | -
isotetradecanoyl-Phosphatidylglycerophosphate phosphohydrolase | H2O + Phosphatidylglycerophosphate (12-methyltridecanoyl, iso-C14) => Phosphatidylglycerol (12-methyltridecanoyl, iso-C14) + phosphate | cytosol | 3.1.3.27 | WP_000665100.1 or (BCERE0029_RS22435 or BCERE0029_RS06145 or BCERE0029_RS10945) | -
isotetradecanoyl-CDPdiacylglycerol-serine O-phosphatidyltransferase | CDP-1,2-diisotetradecanoylglycerol (12-methyl-tridecanoyl, iso-C14) + L-serine => CMP + H+ + Phosphatidylserine (12-methyl-tridecanoyl, iso-C14) | cytosol | 2.7.8.8 | BCERE0029_RS12805 or WP_000120448.1 or BCERE0029_RS07005 or BCERE0029_RS14315 or WP_000483088.1 or WP_000285415.1 or BCERE0029_RS26300 or WP_000481773.1 | -
isotetradecanoyl-phosphatidylserine decarboxylase | H+ + Phosphatidylserine (12-methyl-tridecanoyl, iso-C14) => CO2 + Phosphatidylethanolamine (12-methyl-tridecanoyl, iso-C14) | cytosol | 4.1.1.65 | BCERE0029_RS20305 or WP_001254985.1 | -
isopentadecanoyl-glycerol-3-phosphate O-acyltransferase | Glycerol 3-phosphate + H+ + fa3coa,Iso-C15:0 CoA Isopentadecanoyl-CoA => 1-isopentadecanoyl-sn-glycerol 3-phosphate (13-methyl-tetradecanoyl, iso-C15) + CoA | cytosol | 2.3.1.15 | (WP_000237189.1 or WP_000610839.1) or (BCERE0029_RS16740 and BCERE0029_RS18000) | -
isopentadecanoyl-1-acylglycerol-3-phosphate O-acyltransferase | 1-isopentadecanoyl-sn-glycerol 3-phosphate (13-methyl-tetradecanoyl, iso-C15) + fa3coa,Iso-C15:0 CoA Isopentadecanoyl-CoA => CoA + H+ + 1,2-diisopentadecanoyl-sn-glycerol 3-phosphate (13-methyl-tetradecanoyl, iso-C15) | cytosol | 2.3.1.51 | WP_000277793.1 or BCERE0029_RS00970 or WP_000616567.1 or BCERE0029_RS10655 | -
isopentadecanoyl-phosphatidate cytidylyltransferase | CTP + H+ + 1,2-diisopentadecanoyl-sn-glycerol 3-phosphate (13-methyl-tetradecanoyl, iso-C15) => CDP-1,2-diisopentadecanoylglycerol (13-methyl-tetradecanoyl, iso-C15) + Diphosphate | cytosol | 2.7.7.41 | BCERE0029_RS17850 or WP_000813576.1 | -
isopentadecanoyl-CDPdiacylglycerolsn-glycerol-3-phosphate 3-phosphatidyltransferase | CDP-1,2-diisopentadecanoylglycerol (13-methyl-tetradecanoyl, iso-C15) + Glycerol 3-phosphate => CMP + H+ + Phosphatidylglycerophosphate (13-methyltetradecanoyl, iso-C15) | cytosol | 2.7.8.5 | BCERE0029_RS17670 or WP_001052978.1 | -
isopentadecanoyl-Phosphatidylglycerophosphate phosphohydrolase | H2O + Phosphatidylglycerophosphate (13-methyltetradecanoyl, iso-C15) => Phosphatidylglycerol (13-methyltetradecanoyl, iso-C15) + phosphate | cytosol | 3.1.3.27 | WP_000665100.1 or (BCERE0029_RS06145 or BCERE0029_RS22435 or BCERE0029_RS10945) | -
isopentadecanoyl-CDPdiacylglycerol-serine O-phosphatidyltransferase | CDP-1,2-diisopentadecanoylglycerol (13-methyl-tetradecanoyl, iso-C15) + L-serine => CMP + H+ + Phosphatidylserine (13-methyl-tetradecanoyl, iso-C15) | cytosol | 2.7.8.8 | WP_000120448.1 or BCERE0029_RS12805 or BCERE0029_RS14315 or BCERE0029_RS07005 or BCERE0029_RS26300 or WP_000285415.1 or WP_000483088.1 or WP_000481773.1 | -
isopentadecanoyl-phosphatidylserine decarboxylase | H+ + Phosphatidylserine (13-methyl-tetradecanoyl, iso-C15) => CO2 + Phosphatidylethanolamine (13-methyl-tetradecanoyl, iso-C15) | cytosol | 4.1.1.65 | BCERE0029_RS20305 or WP_001254985.1 | -
isohexadecanoyl-glycerol-3-phosphate O-acyltransferase | Glycerol 3-phosphate + H+ + fa6coa,Iso-C16:0 CoA Isohexadecanoyl-CoA => 1-isohexadecanoyl-sn-glycerol 3-phosphate (14-methyl-pentadecanoyl, iso-C16) + CoA | cytosol | 2.3.1.15 | (WP_000237189.1 or WP_000610839.1) or (BCERE0029_RS16740 and BCERE0029_RS18000) | -
isohexadecanoyl-1-acylglycerol-3-phosphate O-acyltransferase | 1-isohexadecanoyl-sn-glycerol 3-phosphate (14-methyl-pentadecanoyl, iso-C16) + fa6coa,Iso-C16:0 CoA Isohexadecanoyl-CoA => CoA + H+ + 1,2-diisohexadecanoyl-sn-glycerol 3-phosphate (14-methyl-pentadecanoyl, iso-C16) | cytosol | 2.3.1.51 | BCERE0029_RS00970 or WP_000277793.1 or BCERE0029_RS10655 or WP_000616567.1 | -
isohexadecanoyl-phosphatidate cytidylyltransferase | CTP + H+ + 1,2-diisohexadecanoyl-sn-glycerol 3-phosphate (14-methyl-pentadecanoyl, iso-C16) => CDP-1,2-diisohexadecanoylglycerol (14-methyl-pentadecanoyl, iso-C16) + Diphosphate | cytosol | 2.7.7.41 | BCERE0029_RS17850 or WP_000813576.1 | -
isohexadecanoyl-CDPdiacylglycerolsn-glycerol-3-phosphate 3-phosphatidyltransferase | CDP-1,2-diisohexadecanoylglycerol (14-methyl-pentadecanoyl, iso-C16) + Glycerol 3-phosphate => CMP + H+ + Phosphatidylglycerophosphate (14-methylpentadecanoyl, iso-C16) | cytosol | 2.7.8.5 | BCERE0029_RS17670 or WP_001052978.1 | -
isohexadecanoyl-Phosphatidylglycerophosphate phosphohydrolase | H2O + Phosphatidylglycerophosphate (14-methylpentadecanoyl, iso-C16) => Phosphatidylglycerol (14-methylpentadecanoyl, iso-C16) + phosphate | cytosol | 3.1.3.27 | WP_000665100.1 or (BCERE0029_RS06145 or BCERE0029_RS22435 or BCERE0029_RS10945) | -
isohexadecanoyl-CDPdiacylglycerol-serine O-phosphatidyltransferase | CDP-1,2-diisohexadecanoylglycerol (14-methyl-pentadecanoyl, iso-C16) + L-serine => CMP + H+ + Phosphatidylserine (14-methyl-pentadecanoyl, iso-C16) | cytosol | 2.7.8.8 | BCERE0029_RS12805 or WP_000120448.1 or BCERE0029_RS14315 or BCERE0029_RS07005 or WP_000483088.1 or WP_000285415.1 or BCERE0029_RS26300 or WP_000481773.1 | -
isohexadecanoyl-phosphatidylserine decarboxylase | H+ + Phosphatidylserine (14-methyl-pentadecanoyl, iso-C16) => CO2 + Phosphatidylethanolamine (14-methyl-pentadecanoyl, iso-C16) | cytosol | 4.1.1.65 | BCERE0029_RS20305 or WP_001254985.1 | -
isoheptadecanoyl-glycerol-3-phosphate O-acyltransferase | Glycerol 3-phosphate + fa11coa, Iso-C17:0 CoA Isoheptadecanoyl-CoA => 1-isoheptadecanoyl-sn-glycerol 3-phosphate (15-methyl-hexadecanoyl, iso-C17) + CoA | cytosol | 2.3.1.15 | (WP_000237189.1 or WP_000610839.1) or (BCERE0029_RS18000 and BCERE0029_RS16740) | -
isoheptadecanoyl-1-acylglycerol-3-phosphate O-acyltransferase | 1-isoheptadecanoyl-sn-glycerol 3-phosphate (15-methyl-hexadecanoyl, iso-C17) + fa11coa, Iso-C17:0 CoA Isoheptadecanoyl-CoA => CoA + 1,2-diisoheptadecanoyl-sn-glycerol 3-phosphate (15-methyl-hexadecanoyl, iso-C17) | cytosol | 2.3.1.51 | BCERE0029_RS00970 or WP_000277793.1 or WP_000616567.1 or BCERE0029_RS10655 | -
isoheptadecanoyl-phosphatidate cytidylyltransferase | CTP + H+ + 1,2-diisoheptadecanoyl-sn-glycerol 3-phosphate (15-methyl-hexadecanoyl, iso-C17) => CDP-1,2-diisoheptadecanoylglycerol (15-methyl-hexadecanoyl, iso-C17) + Diphosphate | cytosol | 2.7.7.41 | WP_000813576.1 or BCERE0029_RS17850 | -
isoheptadecanoyl-CDPdiacylglycerolsn-glycerol-3-phosphate 3-phosphatidyltransferase | CDP-1,2-diisoheptadecanoylglycerol (15-methyl-hexadecanoyl, iso-C17) + Glycerol 3-phosphate => CMP + H+ + Phosphatidylglycerophosphate (15-methyl-hexadecanoyl, iso-C17) | cytosol | 2.7.8.5 | BCERE0029_RS17670 or WP_001052978.1 | -
isoheptadecanoyl-Phosphatidylglycerophosphate phosphohydrolase | H2O + Phosphatidylglycerophosphate (15-methyl-hexadecanoyl, iso-C17) => Phosphatidylglycerol (15-methyl-hexadecanoyl, iso-C17) + phosphate | cytosol | 3.1.3.27 | WP_000665100.1 or (BCERE0029_RS22435 or BCERE0029_RS06145 or BCERE0029_RS10945) | -
isoheptadecanoyl-CDPdiacylglycerol-serine O-phosphatidyltransferase | CDP-1,2-diisoheptadecanoylglycerol (15-methyl-hexadecanoyl, iso-C17) + L-serine => CMP + H+ + Phosphatidylserine (15-methyl-hexadecanoyl, iso-C17) | cytosol | 2.7.8.8 | BCERE0029_RS26300 or WP_000285415.1 or WP_000483088.1 or WP_000481773.1 or BCERE0029_RS07005 or BCERE0029_RS14315 or BCERE0029_RS12805 or WP_000120448.1 | -
isoheptadecanoyl-phosphatidylserine decarboxylase | H+ + Phosphatidylserine (15-methyl-hexadecanoyl, iso-C17) => CO2 + Phosphatidylethanolamine (15-methyl-hexadecanoyl, iso-C17) | cytosol | 4.1.1.65 | WP_001254985.1 or BCERE0029_RS20305 | -
glycerol-3-phosphate cytidylyltransferase | CTP + Glycerol 3-phosphate + H+ => CDPglycerol + Diphosphate | cytosol | 2.7.7.39 | - | -
Glycerol-3-Phosphate Dehydrogenase (NAD) | Glycerol 3-phosphate + NAD+ <=> Dihydroxyacetone phosphate + H+ + NADH | cytosol | 1.1.1.94 | (BCERE0029_RS07355 or BCERE0029_RS12485) or (BCERE0029_RS07355 or BCERE0029_RS12485) | -
Alkaline Phosphatase | Dihydroxyacetone phosphate + H2O => glycerone + phosphate | cytosol | 3.1.3.1 | BCERE0029_RS15380 or WP_000437064.1 or WP_000455363.1 or WP_000183418.1 or BCERE0029_RS20285 or WP_000434851.1 or WP_000454768.1 or WP_000418897.1 or WP_002076758.1 or WP_000714902.1 | -
dihydroxyacetone kinase | ATP + glycerone => ADP + Dihydroxyacetone phosphate + H+ | cytosol | 2.7.1.29 | BCERE0029_RS04610 | -
Acyl-CoA:glycerone-phosphate O-acyltransferase | Acyl coenzyme A + Dihydroxyacetone phosphate <=> 1-acylglycerone 3-phosphate(2-) + CoA + H+ | cytosol | - | BCERE0029_RS25425 or WP_033656658.1 | -
glycerol-3-phosphate dehydrogenase (NADP) | Glycerol 3-phosphate + NADP+ => Dihydroxyacetone phosphate + H+ + NADPH | cytosol | 1.1.1.94 | (BCERE0029_RS12485 or BCERE0029_RS07355) or (BCERE0029_RS07355 or BCERE0029_RS12485) | -
glycerol-3-phosphate dehydrogenase (ubiquinone-8) | Glycerol 3-phosphate + Ubiquinone-8 => Dihydroxyacetone phosphate + Ubiquinol-8 | cytosol | 1.1.99.5 | WP_000672819.1 or WP_000161767.1 or WP_001027540.1 | -
glycerol-3-phosphate dehydrogenase (menaquinone-8) | Glycerol 3-phosphate + Menaquinone 8 => Dihydroxyacetone phosphate + Menaquinol 8 | cytosol | 1.1.99.5 | BCERE0029_RS04815 | -
glycerol-3-phosphate dehydrogenase (demethylmenaquinone-8) | 2-Demethylmenaquinone 8 + Glycerol 3-phosphate => 2-Demethylmenaquinol 8 + Dihydroxyacetone phosphate | cytosol | 1.1.99.5 | BCERE0029_RS04815 | -
glycerol 3 phosphate dehydrogenase FAD irreversible | FAD + Glycerol 3-phosphate => Dihydroxyacetone phosphate + FADH2 | cytosol | - | BCERE0029_RS04815 or (WP_001027540.1 or WP_000161767.1 or WP_000672819.1) | -
Phosphatidylserine syntase (n-C14:0) | CDP-1,2-ditetradecanoylglycerol + L-serine => CMP + H+ + phosphatidylserine (ditetradecanoyl, n-C14:0) | cytosol | 2.7.8.8 | WP_000120448.1 or BCERE0029_RS12805 or WP_000481773.1 or WP_000483088.1 or WP_000285415.1 or BCERE0029_RS26300 or BCERE0029_RS07005 or BCERE0029_RS14315 | -
Phosphatidylserine decarboxylase (n-C14:0) | H+ + phosphatidylserine (ditetradecanoyl, n-C14:0) => CO2 + phosphatidylethanolamine (ditetradecanoyl, n-C14:0) | cytosol | 4.1.1.65 | BCERE0029_RS20305 or WP_001254985.1 | -
anteisopentadecanoyl-UDP-glucosyltransferase (monoglucosyl) | 1,2-Dianteisopentadecanoyl-sn-glycerol + UDPglucose <=> H+ + Monoglucosyl-1,2 dianteisopentadecanoylglycerol + UDP | cytosol | - | BCERE0029_RS02205 | -
anteisopentadecanoyl-UDP-glucosyltransferase (diglucosyl) | Monoglucosyl-1,2 dianteisopentadecanoylglycerol + UDPglucose <=> Diglucosyl-1,2 dianteisopentadecanoylglycerol + H+ + UDP | cytosol | - | BCERE0029_RS02205 | -
apolipoprotein N acyl transferase | Acetyl-CoA + H2O + 2,3,4,5-Tetrahydrodipicolinate <=> N Acetyl L 2 amino 6 oxopimelate + CoA | cytosol | 2.3.1.- | 526993.3.1834.peg | -
6-carboxyhexanoate-CoA ligase | ATP + CoA + Pimelate => AMP + Pimeloyl-CoA + Diphosphate | cytosol | 6.2.1.14 | - | -
CTP:D-fructose-6-phosphate 1-phosphotransferase | CTP + D-Fructose 6-phosphate <=> CDP + D-Fructose 1,6-bisphosphate + H+ | cytosol | - | BCERE0029_RS00040 or WP_000148211.1 or BCERE0029_RS00045 | -
1,2-Diacyl-3-beta-D-galactosyl-sn-glycerol acylhydrolase | D-Galactosyldiacylglycerol + 2 H2O <=> Galactosylglycerol + 2 R total + 2 H+ | cytosol | - | BCERE0029_RS12285 | -
diacylglycerol kinase (n-C12:0) | 1,2-Diacyl-sn-glycerol (didodecanoyl, n-C12:0) + ATP => ADP + H+ + 1,2-didodecanoyl-sn-glycerol 3-phosphate | cytosol | 2.7.1.107 | WP_000085844.1 or WP_000715486.1 or WP_000977668.1 or BCERE0029_RS20485 | -
diacylglycerol kinase (n-C14:0) | 1,2-Diacyl-sn-glycerol (ditetradecanoyl, n-C14:0) + ATP => ADP + H+ + 1,2-ditetradecanoyl-sn-glycerol 3-phosphate | cytosol | 2.7.1.107 | WP_000085844.1 or WP_000715486.1 or WP_000977668.1 or BCERE0029_RS20485 | -
diacylglycerol kinase (n-C14:1) | 1,2-Diacyl-sn-glycerol (ditetradec-7-enoyl, n-C14:1) + ATP => ADP + H+ + 1,2-ditetradec-7-enoyl-sn-glycerol 3-phosphate | cytosol | 2.7.1.107 | WP_000085844.1 or WP_000715486.1 or BCERE0029_RS20485 or WP_000977668.1 | -
diacylglycerol kinase (n-C16:0) | 1,2-Diacyl-sn-glycerol (dihexadecanoyl, n-C16:0) + ATP => ADP + H+ + 1,2-dihexadecanoyl-sn-glycerol 3-phosphate | cytosol | 2.7.1.107 | WP_000085844.1 or WP_000715486.1 or BCERE0029_RS20485 or WP_000977668.1 | -
diacylglycerol kinase (n-C16:1) | 1,2-Diacyl-sn-glycerol (dihexadec-9-enoyl, n-C16:1) + ATP => ADP + H+ + 1,2-dihexadec-9-enoyl-sn-glycerol 3-phosphate | cytosol | 2.7.1.107 | WP_000715486.1 or WP_000977668.1 or BCERE0029_RS20485 or WP_000085844.1 | -
diacylglycerol kinase (n-C18:0) | 1,2-Diacyl-sn-glycerol (dioctadecanoyl, n-C18:0) + ATP => ADP + H+ + 1,2-dioctadecanoyl-sn-glycerol 3-phosphate | cytosol | 2.7.1.107 | WP_000977668.1 or BCERE0029_RS20485 or WP_000715486.1 or WP_000085844.1 | -
diacylglycerol kinase (n-C18:1) | 1,2-Diacyl-sn-glycerol (dioctadec-11-enoyl, n-C18:1) + ATP => ADP + H+ + 1,2-dioctadec-11-enoyl-sn-glycerol 3-phosphate | cytosol | 2.7.1.107 | WP_000977668.1 or BCERE0029_RS20485 or WP_000715486.1 or WP_000085844.1 | -
Ethanolamine-Phosphate Cytidylyltransferase | (2-Aminoethyl)phosphonate + CTP + H+ => CMP-2-aminoethylphosphonate + Diphosphate | cytosol | 2.7.7.14 | BCERE0029_RS20335 | -
Glycerophosphodiester Phosphodiesterase (Glycerophosphocholine) | sn-Glycero-3-phosphocholine + H2O => Choline + Glycerol 3-phosphate + H+ | cytosol | 3.1.4.2, 3.1.4.46 | (WP_000723970.1 or BCERE0029_RS02805 or BCERE0029_RS25260 or BCERE0029_RS19290 or WP_001164738.1) or BCERE0029_RS12455 | -
Choline dehydrogenase (NADP) | Choline + NADP+ <=> betaine aldehyde + H+ + NADPH | cytosol | - | WP_000645280.1 or WP_000438855.1 or WP_050427127.1 or WP_001158507.1 or BCERE0029_RS20175 or WP_000546053.1 or WP_000644504.1 or BCERE0029_RS12545 | -
Phosphatidylcholine:Sterol O-Acyltransferase | cholesterol + Phosphatidylcholine => lysophosphatidylcholine + cholesterol ester | cytosol | 2.3.1.43 | BCERE0029_RS16465 or BCERE0029_RS19555 or WP_001072915.1 | -
Lysolecithin 2,3-acylmutase | 2-Acyl-Sn-Glycero-3-Phosphocholine <=> lysophosphatidylcholine | cytosol | - | BCERE0029_RS27585 or WP_000521477.1 | -
Lysoplasmalogen Ethanolamine Phosphohydrolase | 1-(1-Alkenyl)-Sn-Glycero-3-Phosphoethanolamine + H2O => 1-(1-Alkenyl)-Sn-Glycerol + O-phosphonatoethanaminium(1-) + H+ | cytosol | 3.1.4.38 | WP_000837530.1 | -
Phosphoethanolamine Cytidyltransferase | CTP + O-phosphonatoethanaminium(1-) + H+ => CDP-ethanolamine(1-) + Diphosphate | cytosol | 2.7.7.14 | BCERE0029_RS20335 | -
Alkyl Acylglycerol Phosphoethanolamine Transferase | 1-alkyl 2-acylglycerol + CDP-ethanolamine(1-) + H+ => 1-alkyl 2-acylglycerol 3-phosphoethanolamine + CMP + H2O | cytosol | - | BCERE0029_RS18210 or WP_000893067.1 | -
anteisoheptadecanoyl-Diacylglycerol kinase | 1,2-Dianteisoheptadecanoyl-sn-glycerol + ATP => ADP + H+ + 1,2-dianteisoheptadecanoyl-sn-glycerol 3-phosphate (14-methyl-hexadecanoyl, anteiso-C17) | cytosol | 2.7.1.107 | WP_000085844.1 or WP_000715486.1 or WP_000977668.1 or BCERE0029_RS20485 | -
anteisopentadecanoyl-Diacylglycerol kinase | 1,2-Dianteisopentadecanoyl-sn-glycerol + ATP => ADP + H+ + 1,2-dianteisopentadecanoyl-sn-glycerol 3-phosphate (12-methyl-tetradecanoyl, anteiso-C15) | cytosol | 2.7.1.107 | WP_000085844.1 or WP_000715486.1 or BCERE0029_RS20485 or WP_000977668.1 | -
isoheptadecanoyl-Diacylglycerol kinase | 1,2-Diisoheptadecanoyl-sn-glycerol + ATP => ADP + H+ + 1,2-diisoheptadecanoyl-sn-glycerol 3-phosphate (15-methyl-hexadecanoyl, iso-C17) | cytosol | 2.7.1.107 | WP_000085844.1 or BCERE0029_RS20485 or WP_000977668.1 or WP_000715486.1 | -
isohexadecanoyl-Diacylglycerol kinase | 1,2-Diisohexadecanoyl-sn-glycerol + ATP => ADP + H+ + 1,2-diisohexadecanoyl-sn-glycerol 3-phosphate (14-methyl-pentadecanoyl, iso-C16) | cytosol | 2.7.1.107 | WP_000085844.1 or WP_000715486.1 or WP_000977668.1 or BCERE0029_RS20485 | -
isopentadecanoyl-Diacylglycerol kinase | 1,2-Diisopentadecanoyl-sn-glycerol + ATP => ADP + H+ + 1,2-diisopentadecanoyl-sn-glycerol 3-phosphate (13-methyl-tetradecanoyl, iso-C15) | cytosol | 2.7.1.107 | WP_000085844.1 or BCERE0029_RS20485 or WP_000977668.1 or WP_000715486.1 | -
isotetradecanoyl-Diacylglycerol kinase | 1,2-Diisotetradecanoyl-sn-glycerol + ATP => ADP + H+ + 1,2-diisotetradecanoyl-sn-glycerol 3-phosphate (12-methyl-tridecanoyl, iso-C14) | cytosol | 2.7.1.107 | WP_000715486.1 or WP_000977668.1 or BCERE0029_RS20485 or WP_000085844.1 | -
Lysophospholipase L1 (2-acylglycerophosphoethanolamine, n-C12:0) | 1-Acyl-sn-glycero-3-phosphoethanolamine (n-C12:0) + H2O => laurate + sn-Glycero-3-phosphoethanolamine + H+ | cytosol | 3.1.1.5 | BCERE0029_RS22445 or BCERE0029_RS08735 | -
Glycerophosphodiester phosphodiesterase (Glycerophosphoethanolamine) | sn-Glycero-3-phosphoethanolamine + H2O => Ethanolamine + Glycerol 3-phosphate + H+ | cytosol | 3.1.4.46 | (WP_000723970.1 or BCERE0029_RS02805 or WP_001164738.1 or BCERE0029_RS19290 or BCERE0029_RS25260) or BCERE0029_RS12455 | -
Lysophospholipase L1 (2-acylglycerophosphoethanolamine, n-C14:0) | 1-Acyl-sn-glycero-3-phosphoethanolamine (n-C14:0) + H2O => sn-Glycero-3-phosphoethanolamine + H+ + tetradecanoate (n-C14:0) | cytosol | 3.1.1.5 | BCERE0029_RS08735 or BCERE0029_RS22445 | -
Lysophospholipase L1 (2-acylglycerophosphoethanolamine, n-C14:1) | 1-Acyl-sn-glycero-3-phosphoethanolamine (n-C14:1) + H2O => sn-Glycero-3-phosphoethanolamine + H+ + tetradecenoate (n-C14:1) | cytosol | 3.1.1.5 | BCERE0029_RS22445 or BCERE0029_RS08735 | -
Lysophospholipase L1 (2-acylglycerophosphoethanolamine, n-C16:0) | 1-Acyl-sn-glycero-3-phosphoethanolamine (n-C16:0) + H2O => sn-Glycero-3-phosphoethanolamine + H+ + Hexadecanoate (n-C16:0) | cytosol | 3.1.1.5 | BCERE0029_RS22445 or BCERE0029_RS08735 | -
Lysophospholipase L1 (2-acylglycerophosphoethanolamine, n-C16:1) | 1-Acyl-sn-glycero-3-phosphoethanolamine (n-C16:1) + H2O => sn-Glycero-3-phosphoethanolamine + H+ + Hexadecenoate (n-C16:1) | cytosol | 3.1.1.5 | BCERE0029_RS08735 or BCERE0029_RS22445 | -
Lysophospholipase L1 (2-acylglycerophosphoethanolamine, n-C18:0) | 1-Acyl-sn-glycero-3-phosphoethanolamine (n-C18:0) + H2O => sn-Glycero-3-phosphoethanolamine + H+ + octadecanoate (n-C18:0) | cytosol | 3.1.1.5 | BCERE0029_RS08735 or BCERE0029_RS22445 | -
Lysophospholipase L1 (2-acylglycerophosphoethanolamine, n-C18:1) | 1-Acyl-sn-glycero-3-phosphoethanolamine (n-C18:1) + H2O => sn-Glycero-3-phosphoethanolamine + H+ + octadecenoate (n-C18:1) | cytosol | 3.1.1.5 | BCERE0029_RS22445 or BCERE0029_RS08735 | -
Lysophospholipase L1 (2-acylglycerophosphoglycerol, n-C12:0) | 1-Acyl-sn-glycero-3-phosphoglycerol (n-C12:0) + H2O => laurate + Glycerophosphoglycerol + H+ | cytosol | 3.1.1.5 | BCERE0029_RS08735 or BCERE0029_RS22445 | -
Glycerophosphodiester phosphodiesterase (Glycerophosphoglycerol) | Glycerophosphoglycerol + H2O => Glycerol 3-phosphate + Glycerol + H+ | cytosol | 3.1.4.46 | (WP_000723970.1 or BCERE0029_RS02805 or WP_001164738.1 or BCERE0029_RS19290 or BCERE0029_RS25260) or BCERE0029_RS12455 | -
Lysophospholipase L1 (2-acylglycerophosphoglycerol, n-C14:0) | 1-Acyl-sn-glycero-3-phosphoglycerol (n-C14:0) + H2O => Glycerophosphoglycerol + H+ + tetradecanoate (n-C14:0) | cytosol | 3.1.1.5 | BCERE0029_RS22445 or BCERE0029_RS08735 | -
Lysophospholipase L1 (2-acylglycerophosphoglycerol, n-C14:1) | 1-Acyl-sn-glycero-3-phosphoglycerol (n-C14:1) + H2O => Glycerophosphoglycerol + H+ + tetradecenoate (n-C14:1) | cytosol | 3.1.1.5 | BCERE0029_RS22445 or BCERE0029_RS08735 | -
Lysophospholipase L1 (2-acylglycerophosphoglycerol, n-C16:0) | 1-Acyl-sn-glycero-3-phosphoglycerol (n-C16:0) + H2O => Glycerophosphoglycerol + H+ + Hexadecanoate (n-C16:0) | cytosol | 3.1.1.5 | BCERE0029_RS08735 or BCERE0029_RS22445 | -
Lysophospholipase L1 (2-acylglycerophosphoglycerol, n-C16:1) | 1-Acyl-sn-glycero-3-phosphoglycerol (n-C16:1) + H2O => Glycerophosphoglycerol + H+ + Hexadecenoate (n-C16:1) | cytosol | 3.1.1.5 | BCERE0029_RS08735 or BCERE0029_RS22445 | -
Lysophospholipase L1 (2-acylglycerophosphoglycerol, n-C18:0) | 1-Acyl-sn-glycero-3-phosphoglycerol (n-C18:0) + H2O => Glycerophosphoglycerol + H+ + octadecanoate (n-C18:0) | cytosol | 3.1.1.5 | BCERE0029_RS08735 or BCERE0029_RS22445 | -
Lysophospholipase L1 (2-acylglycerophosphoglycerol, n-C18:1) | 1-Acyl-sn-glycero-3-phosphoglycerol (n-C18:1) + H2O => Glycerophosphoglycerol + H+ + octadecenoate (n-C18:1) | cytosol | 3.1.1.5 | BCERE0029_RS08735 or BCERE0029_RS22445 | -
Lysophospholipase L2 (2-acylglycerophosphotidate, n-C12:0) | 2-dodecanoyl-sn-glycerol 3-phosphate + H2O => laurate + Glycerol 3-phosphate + 2 H+ | cytosol | 3.1.1.5 | BCERE0029_RS22445 or BCERE0029_RS08735 | -
Lysophospholipase L2 (2-acylglycerophosphotidate, n-C14:0) | 2-tetradecanoyl-sn-glycerol 3-phosphate + H2O => Glycerol 3-phosphate + 2 H+ + tetradecanoate (n-C14:0) | cytosol | 3.1.1.5 | BCERE0029_RS22445 or BCERE0029_RS08735 | -
Lysophospholipase L2 (2-acylglycerophosphotidate, n-C14:1) | 2-tetradec-7-enoyl-sn-glycerol 3-phosphate + H2O => Glycerol 3-phosphate + 2 H+ + tetradecenoate (n-C14:1) | cytosol | 3.1.1.5 | BCERE0029_RS22445 or BCERE0029_RS08735 | -
Lysophospholipase L2 (2-acylglycerophosphotidate, n-C16:0) | 2-hexadecanoyl-sn-glycerol 3-phosphate + H2O => Glycerol 3-phosphate + 2 H+ + Hexadecanoate (n-C16:0) | cytosol | 3.1.1.5 | BCERE0029_RS22445 or BCERE0029_RS08735 | -
Lysophospholipase L2 (2-acylglycerophosphotidate, n-C16:1) | 2-hexadec-9-enoyl-sn-glycerol 3-phosphate + H2O => Glycerol 3-phosphate + 2 H+ + Hexadecenoate (n-C16:1) | cytosol | 3.1.1.5 | BCERE0029_RS22445 or BCERE0029_RS08735 | -
Lysophospholipase L2 (2-acylglycerophosphotidate, n-C18:0) | 2-octadecanoyl-sn-glycerol 3-phosphate + H2O => Glycerol 3-phosphate + 2 H+ + octadecanoate (n-C18:0) | cytosol | 3.1.1.5 | BCERE0029_RS22445 or BCERE0029_RS08735 | -
Lysophospholipase L2 (2-acylglycerophosphotidate, n-C18:1) | 2-octadec-11-enoyl-sn-glycerol 3-phosphate + H2O => Glycerol 3-phosphate + 2 H+ + octadecenoate (n-C18:1) | cytosol | 3.1.1.5 | BCERE0029_RS08735 or BCERE0029_RS22445 | -
Lysophospholipase L2 (2-acylglycerophosphoethanolamine, n-C12:0) | 2-Acyl-sn-glycero-3-phosphoethanolamine (n-C12:0) + H2O => laurate + sn-Glycero-3-phosphoethanolamine + H+ | cytosol | 3.1.1.5 | BCERE0029_RS22445 or BCERE0029_RS08735 | -
Lysophospholipase L2 (2-acylglycerophosphoethanolamine, n-C14:0) | 2-Acyl-sn-glycero-3-phosphoethanolamine (n-C14:0) + H2O => sn-Glycero-3-phosphoethanolamine + H+ + tetradecanoate (n-C14:0) | cytosol | 3.1.1.5 | BCERE0029_RS08735 or BCERE0029_RS22445 | -
Lysophospholipase L2 (2-acylglycerophosphoethanolamine, n-C14:1) | 2-Acyl-sn-glycero-3-phosphoethanolamine (n-C14:1) + H2O => sn-Glycero-3-phosphoethanolamine + H+ + tetradecenoate (n-C14:1) | cytosol | 3.1.1.5 | BCERE0029_RS08735 or BCERE0029_RS22445 | -
Lysophospholipase L2 (2-acylglycerophosphoethanolamine, n-C16:0) | 2-Acyl-sn-glycero-3-phosphoethanolamine (n-C16:0) + H2O => sn-Glycero-3-phosphoethanolamine + H+ + Hexadecanoate (n-C16:0) | cytosol | 3.1.1.5 | BCERE0029_RS08735 or BCERE0029_RS22445 | -
Lysophospholipase L2 (2-acylglycerophosphoethanolamine, n-C16:1) | 2-Acyl-sn-glycero-3-phosphoethanolamine (n-C16:1) + H2O => sn-Glycero-3-phosphoethanolamine + H+ + Hexadecenoate (n-C16:1) | cytosol | 3.1.1.5 | BCERE0029_RS22445 or BCERE0029_RS08735 | -
Lysophospholipase L2 (2-acylglycerophosphoethanolamine, n-C18:0) | 2-Acyl-sn-glycero-3-phosphoethanolamine (n-C18:0) + H2O => sn-Glycero-3-phosphoethanolamine + H+ + octadecanoate (n-C18:0) | cytosol | 3.1.1.5 | BCERE0029_RS22445 or BCERE0029_RS08735 | -
Lysophospholipase L2 (2-acylglycerophosphoethanolamine, n-C18:1) | 2-Acyl-sn-glycero-3-phosphoethanolamine (n-C18:1) + H2O => sn-Glycero-3-phosphoethanolamine + H+ + octadecenoate (n-C18:1) | cytosol | 3.1.1.5 | BCERE0029_RS08735 or BCERE0029_RS22445 | -
Lysophospholipase L2 (2-acylglycerophosphoglycerol, n-C12:0) | 2-Acyl-sn-glycero-3-phosphoglycerol (n-C12:0) + H2O => laurate + Glycerophosphoglycerol + H+ | cytosol | 3.1.1.5 | BCERE0029_RS08735 or BCERE0029_RS22445 | -
Lysophospholipase L2 (2-acylglycerophosphoglycerol, n-C14:0) | 2-Acyl-sn-glycero-3-phosphoglycerol (n-C14:0) + H2O => Glycerophosphoglycerol + H+ + tetradecanoate (n-C14:0) | cytosol | 3.1.1.5 | BCERE0029_RS08735 or BCERE0029_RS22445 | -
Lysophospholipase L2 (2-acylglycerophosphoglycerol, n-C14:1) | 2-Acyl-sn-glycero-3-phosphoglycerol (n-C14:1) + H2O => Glycerophosphoglycerol + H+ + tetradecenoate (n-C14:1) | cytosol | 3.1.1.5 | BCERE0029_RS08735 or BCERE0029_RS22445 | -
Lysophospholipase L2 (2-acylglycerophosphoglycerol, n-C16:0) | 2-Acyl-sn-glycero-3-phosphoglycerol (n-C16:0) + H2O => Glycerophosphoglycerol + H+ + Hexadecanoate (n-C16:0) | cytosol | 3.1.1.5 | BCERE0029_RS08735 or BCERE0029_RS22445 | -
Lysophospholipase L2 (2-acylglycerophosphoglycerol, n-C16:1) | 2-Acyl-sn-glycero-3-phosphoglycerol (n-C16:1) + H2O => Glycerophosphoglycerol + H+ + Hexadecenoate (n-C16:1) | cytosol | 3.1.1.5 | BCERE0029_RS08735 or BCERE0029_RS22445 | -
Lysophospholipase L2 (2-acylglycerophosphoglycerol, n-C18:0) | 2-Acyl-sn-glycero-3-phosphoglycerol (n-C18:0) + H2O => Glycerophosphoglycerol + H+ + octadecanoate (n-C18:0) | cytosol | 3.1.1.5 | BCERE0029_RS22445 or BCERE0029_RS08735 | -
Lysophospholipase L2 (2-acylglycerophosphoglycerol, n-C18:1) | 2-Acyl-sn-glycero-3-phosphoglycerol (n-C18:1) + H2O => Glycerophosphoglycerol + H+ + octadecenoate (n-C18:1) | cytosol | 3.1.1.5 | BCERE0029_RS08735 or BCERE0029_RS22445 | -
CTP:N-methylethanolamine-phosphate cytidylyltransferase | N-methylethanolaminium phosphate(1-) + CTP + H+ <=> CDP-N-methylethanolamine + Diphosphate | cytosol | - | WP_000288301.1 or BCERE0029_RS00395 | -

Subsystem: Glycerophospholipid metabolism